Bacterial secretion system - Bacillus sp. DU-106
KEGG pathway bacd03070
Organism: Bacillus sp. DU-106 (Prokaryotes > Bacteria > Bacilli > Bacillus)
Projected from a reference pathway through KEGG orthologs, so not all of it need apply to this organism.
Only part of this genome's gene assignments is listed here.
Class: Environmental Information Processing > Membrane transport

[Genes]
tatA (C3Y97_10985): sec-independent protein translocase protein TatA [K03116]
tatC (C3Y97_10990): sec-independent protein translocase protein TatC [K03118]
yajC (C3Y97_22900): preprotein translocase subunit YajC [K03210]
